Organism: Bos taurus
Category: Metabolite Pathway / Metabolic
Propagated by homology from SMP0032520

## Summary
A triglyceride (TG, triacylglycerol, TAG, or triacylglyceride) is an ester derived from glycerol and three fatty acids. Triglycerides are the main constituents of body fat in humans and other animals, as well as vegetable fat. They are also present in the blood to enable the bidirectional transference of adipose fat and blood glucose from the liver, and are a major component of human skin oils. (Wikipedia) De novo biosynthesis of triglycerides is also known as the phosphatidic acid pathway, and it is mainly associated with the liver and adipose tissue. All membrane-localized enzymes are coloured dark green in the image. First, dihydroxyacetone phosphate (or glycerone phosphate) from glycolysis is used by the cytosolic enzyme glycerol-3-phosphate dehydrogenase [NAD(+)] to synthesize sn-glycerol 3-phosphate. Second, the mitochondrial outer membrane enzyme glycerol-3-phosphate acyltransferase esterifies an acyl-group to the sn-1 position of sn-glycerol 3-phosphate to form 1-acyl-sn-glycerol 3-phosphate (lysophosphatidic acid or LPA). The next three steps are localized to the endoplasmic reticulum membrane. The enzyme 1-acyl-sn-glycerol-3-phosphate acyltransferase converts LPA into phosphatidic acid (1,2-diacyl-sn-glycerol 3-phosphate) by esterifying an acyl-group to the sn-2 position of the glycerol backbone. Next, magnesium-dependent phosphatidate phosphatase catalyzes the conversion of phosphatidic acid into diacylglycerol. Last, the enzyme diacylglycerol O-acyltransferase synthesizes triacylglycerol from diacylglycerol and a fatty acyl-CoA.

## Proteins
Glycerol-3-phosphate dehydrogenase [NAD(+)], cytoplasmic (GPD1, Q5EA88)

## Metabolites
Coenzyme A; DG(14:0/24:0/0:0); Dihomo-γ-Linolenoyl-CoA; Dihydroxyacetone phosphate; Glycerol 3-phosphate; Hydrogen Ion; LysoPA(14:0/0:0); NAD; NADH; PA(14:0/24:0); Phosphate; Tetracosanoyl-CoA  ; Tetradecanoyl-CoA ; TG(14:0/24:0/20:3(8Z,11Z,14Z)); Water

## Reactions among these elements
1. Dihydroxyacetone phosphate + NADH => Glycerol 3-phosphate + NAD; catalyst: Glycerol-3-phosphate dehydrogenase [NAD(+)], cytoplasmic (GPD1)
2. Tetradecanoyl-CoA  + Glycerol 3-phosphate => Coenzyme A + LysoPA(14:0/0:0); catalyst: Glycerol-3-phosphate acyltransferase (GNPAT), glycerol-3-phosphate acyltransferase
3. LysoPA(14:0/0:0) + Tetracosanoyl-CoA   => Coenzyme A + PA(14:0/24:0); catalyst: 1-Acyl-sn-glycerol-3-phosphate acyltransferase (AGPAT1)
4. PA(14:0/24:0) + Water => DG(14:0/24:0/0:0) + Phosphate; catalyst: Phosphatidate phosphatase
5. DG(14:0/24:0/0:0) + Dihomo-γ-Linolenoyl-CoA => TG(14:0/24:0/20:3(8Z,11Z,14Z)) + Coenzyme A; catalyst: Diacylglycerol O-acyltransferase

## References
PMID 16305752, PMID 16276094, PMID 11860120, PMID 19393038, PMID 11827942, PMID 12077321

Pathway: De Novo Triacylglycerol Biosynthesis TG(14:0/24:0/20:3(8Z,11Z,14Z)) (SMP0159141, PW160810)